One subsystem of Eubacterium rectale (franciscozorrilla/Chalmers-iGEM2018), a genome-scale metabolic model of an organism or community that the file does not name: 5 reactions.

1. acetyl-CoA carboxylase, EC 6.4.1.2
   Acetyl-CoA + ATP + CO2 + H2O -> ADP + Malonyl-CoA + Phosphate  (c_ere)

2. malonylCoA-acylcarrierproteintransacylase, EC 2.3.1.39
   Malonyl-CoA + [acp] <-> Coenzyme A + Malonyl-[acyl-carrier protein]  (c_ere)

3. 3-oxoacyl-[acyl-carrier protein] reductase, EC 2.3.1.41
   Acetyl-ACP + 14 H+ + 7 Malonyl-[acyl-carrier protein] + 7 NADH + 7 NADPH -> 7 CO2 + 7 H2O + 7 NAD+ + 7 NADP+ + Hexadecanoyl-[acp] + 7 [acp]  (c_ere)

4. fatty-acid synthase or oleoyl-[acyl-carrier-protein] hydrolase, EC 2.3.1.85
   H2O + Hexadecanoyl-[acp] -> [acp] + Hexadecanoate  (c_ere)

5. 3-oxoacyl-[acyl-carrier-protein] synthaseII/ III: Acetyl-CoA:[acyl-carrier-protein] S-acetyltransferase, EC 2.3.1.41
   Acetyl-CoA + [acp] -> Acetyl-ACP + Coenzyme A  (c_ere)

Subsystem: Fatty acid biosynthesis, elongation